Cardiolipin Biosynthesis CL(18:1(9Z)/20:5(5Z,8Z,11Z,14Z,17Z)/20:4(5Z,8Z,11Z,14Z)/20:4(5Z,8Z,11Z,14Z)) (SMP0215850, PW217543)

Organism: Homo sapiens
Category: Metabolite Pathway / Metabolic

Summary
Cardiolipin (CL) is an important component of the inner mitochondrial membrane where it constitutes about 20% of the total lipid composition. It is essential for the optimal function of numerous enzymes that are involved in mitochondrial energy metabolism (Wikipedia). Cardiolipin biosynthesis occurs mainly in the mitochondria, but there also exists an alternative synthesis route for CDP-diacylglycerol that takes place in the endoplasmic reticulum. This second route may supplement this pathway. All membrane-localized enzymes are coloured dark green in the image. First, dihydroxyacetone phosphate (or glycerone phosphate) from glycolysis is used by the cytosolic enzyme glycerol-3-phosphate dehydrogenase [NAD(+)] to synthesize sn-glycerol 3-phosphate. Second, the mitochondrial outer membrane enzyme glycerol-3-phosphate acyltransferase esterifies an acyl-group to the sn-1 position of sn-glycerol 3-phosphate to form 1-acyl-sn-glycerol 3-phosphate (lysophosphatidic acid or LPA). Third, the enzyme 1-acyl-sn-glycerol-3-phosphate acyltransferase converts LPA into phosphatidic acid (PA or 1,2-diacyl-sn-glycerol 3-phosphate) by esterifying an acyl-group to the sn-2 position of the glycerol backbone. PA is then transferred to the inner mitochondrial membrane to continue cardiolipin synthesis. Fourth, magnesium-dependent phosphatidate cytidylyltransferase catalyzes the conversion of PA into CDP-diacylglycerol. Fifth, CDP-diacylglycerol--glycerol-3-phosphate 3-phosphatidyltransferase synthesizes phosphatidylglycerophosphate (PGP). Sixth, phosphatidylglycerophosphatase and protein-tyrosine phosphatase dephosphorylates PGP to form phosphatidylglycerol (PG). Last, cardiolipin synthase catalyzes the synthesis of cardiolipin by transferring a phosphatidyl group from a second CDP-diacylglycerol to PG. It requires a divalent metal cation cofactor.

Proteins
Glycerol-3-phosphate dehydrogenase [NAD(+)], cytoplasmic (GPD1, P21695); 1-Acyl-sn-glycerol-3-phosphate acyltransferase epsilon (AGPAT5, Q9NUQ2); Phosphatidate cytidylyltransferase 2 (CDS2, O95674); CDP-diacylglycerol--glycerol-3-phosphate 3-phosphatidyltransferase, mitochondrial (PGS1, Q32NB8); Phosphatidylglycerophosphatase and protein-tyrosine phosphatase 1 (PTPMT1, Q8WUK0); Cardiolipin synthase (CRLS1, Q9UJA2); Glycerol-3-phosphate acyltransferase

Genes in the diagram
GPAM

Metabolites
CDP-DG(18:1(9Z)/20:5(5Z,8Z,11Z,14Z,17Z)); CDP-DG(20:4(5Z,8Z,11Z,14Z)/20:4(5Z,8Z,11Z,14Z)); Coenzyme A; Cytidine monophosphate; Cytidine triphosphate; Dihydroxyacetone phosphate; Eicosapentaenoyl-CoA; Glycerol 3-phosphate; Hydrogen Ion; LysoPA(18:1(9Z)/0:0); NAD; NADH; Oleoyl-CoA; PA(18:1(9Z)/20:5(5Z,8Z,11Z,14Z,17Z)); PG(16:0/16:0); PGP(18:1(9Z)/20:5(5Z,8Z,11Z,14Z,17Z)); Phosphate; Pyrophosphate; Water

Reactions among these elements
1. Dihydroxyacetone phosphate + NADH => Glycerol 3-phosphate + NAD; enzyme: Glycerol-3-phosphate dehydrogenase [NAD(+)], cytoplasmic (GPD1)
2. CDP-DG(18:1(9Z)/20:5(5Z,8Z,11Z,14Z,17Z)) + Glycerol 3-phosphate => PGP(18:1(9Z)/20:5(5Z,8Z,11Z,14Z,17Z)) + Cytidine monophosphate; enzyme: CDP-diacylglycerol--glycerol-3-phosphate 3-phosphatidyltransferase, mitochondrial
3. Oleoyl-CoA + Glycerol 3-phosphate => Coenzyme A + LysoPA(18:1(9Z)/0:0); enzyme: Glycerol-3-phosphate acyltransferase (GPAM), glycerol-3-phosphate acyltransferase
4. LysoPA(18:1(9Z)/0:0) + Eicosapentaenoyl-CoA => Coenzyme A + PA(18:1(9Z)/20:5(5Z,8Z,11Z,14Z,17Z)); enzyme: 1-Acyl-sn-glycerol-3-phosphate acyltransferase epsilon

References
PMID 16678169, PMID 21173190, PMID 22409430, PMID 18238778, PMID 16460752, PMID 24549054, PMID 7772607, PMID 14702039, PMID 17974005